Chloroalkane and chloroalkene degradation in Enterococcus faecium Aus0004
Subsystem of 1155766.14 (emmamglass/PATHGENN), a genome-scale metabolic model of Enterococcus faecium Aus0004. It holds 8 reactions and 9 genes.
The model file names no subsystems; reactions are grouped by the subsystem or pathway that their identifiers have in BiGG, VMH, KEGG or MetaCyc, so a group may be only a fragment of its pathway.
The model names genes by KEGG entries, such as pdu:PDUR_13315. These are probably homologs, not this organism's own genes.

1. Reduced Ferredoxin:Acetylene Oxidoreductase (Atp-Hydrolysing) (rxn06926_c), EC 1.18.6.1
   Ethyne + H2O + ATP + H+ + Reducedferredoxin ⇌ Ethylene + ADP + Phosphate + Oxidizedferredoxin  (cytosol)
   Genes: pdu:PDUR_13315 or tid:Thein_1049

2. rxn03790 (rxn03790_c), EC 1.97.1.8
   PCE + H+ ⇌ TCE + Cl-  (cytosol)
   Genes: sult:FA592_00015

3. rxn03792 (rxn03792_c), EC 1.97.1.8
   TCE + H+ ⇌ cis-1,2-Dichloroethene + Cl-  (cytosol)
   Genes: sult:FA592_00015

4. rxn03791 (rxn03791_c), EC 1.97.1.8
   H+ + TCE ⇌ trans-1,2-Dichloroethene + Cl-  (cytosol)
   Genes: sult:FA592_00015

5. cis-1,3-Dichloropropene chlorohydrolase (rxn03669_c), EC 3.8.1.5
   cis-1,3-Dichloropropene + H2O ⇌ H+ + Cl- + cis-3-Chloro-2-propene-1-ol  (cytosol)
   Genes: dia:Dtpsy_1592

6. 1,2-Dichloroethane halidohydrolase (rxn03596_c), EC 3.8.1.5
   Dutch liquid + H2O ⇌ 2-Chloroethanol + H+ + Cl-  (cytosol)
   Genes: dia:Dtpsy_1592

7. trans-1,3-Dichloropropene chlorohydrolase (rxn03668_c), EC 3.8.1.5
   trans-1,3-Dichloropropene + H2O ⇌ trans-3-Chloro-2-propene-1-ol + H+ + Cl-  (cytosol)
   Genes: dia:Dtpsy_1592

8. cis-3-Chloro-2-propene-1-ol:NAD+ oxidoreductase (rxn14089_c), EC 1.1.1.1
   cis-3-Chloro-2-propene-1-ol + NAD ⇌ cis-3-Chloroallyl aldehyde + NADH + H+  (cytosol)
   Genes: reh:H16_B1699 or lros:LROSL1_0248 or efc:EFAU004_00239 or bal:BACI_c34570 or efc:EFAU004_00331